AGORA2 Acinetobacter baumannii ABNIH26: Pyrimidine synthesis
Organism: Acinetobacter baumannii ABNIH26
9 reactions and 17 genes.

1. Carbamoyl-Phosphate Synthase (Glutamine-Hydrolysing), EC 6.3.5.5
   2 ATP + L-glutamine + H2O + Bicarbonate -> 2 ADP + Carbamoyl phosphate + L-glutamate + 2 H+ + phosphate  (cytosol)
   Genes: 1224166.3.2507_1.peg or 1224166.3.2508_4.peg

2. aspartate carbamoyltransferase, EC 2.1.3.2
   L-aspartate + Carbamoyl phosphate -> N-Carbamoyl-L-aspartate + H+ + phosphate  (cytosol)
   Genes: 1224166.3.1759_5.peg

3. Dihydroorotase, EC 3.5.2.3
   (S)-dihydroorotate + H2O <-> N-Carbamoyl-L-aspartate + H+  (cytosol)
   Genes: 1224166.3.1758_6.peg or 1224166.3.1796_6.peg

4. CTP Synthase (Glutamine), EC 6.3.4.2
   ATP + L-glutamine + H2O + UTP -> ADP + CTP + L-glutamate + 2 H+ + phosphate  (cytosol)
   Genes: 1224166.3.1000_19.peg

5. dihydoorotic acid dehydrogenase (quinone8), EC 1.3.5.2
   (S)-dihydroorotate + Ubiquinone-8 -> Orotate + Ubiquinol-8  (cytosol)
   Genes: 1224166.3.2972_12.peg

6. Orotidine-5-phosphate pyrophosphate phosphoribosyltransferase, EC 2.4.2.10
   Orotate + 5-Phospho-alpha-D-ribose 1-diphosphate -> Orotidine 5-phosphate + Diphosphate  (cytosol)
   Genes: 1224166.3.3419_13.peg

7. Orotidine-5-Phosphate Decarboxylase, EC 4.1.1.23
   H+ + Orotidine 5-phosphate -> CO2 + UMP  (cytosol)
   Genes: 1224166.3.1318_14.peg

8. dihydroorotic acid (menaquinone-8), EC 1.3.5.2
   (S)-dihydroorotate + Menaquinone 8 -> Menaquinol 8 + Orotate  (cytosol)
   Genes: 1224166.3.2972_12.peg

9. yUMP synthetase, EC 4.2.1.70
   alpha-D-Ribose 5-phosphate + uracil <-> H2O + Pseudouridine 5-phosphate  (cytosol)
   Genes: (ABNIH26_RS37815 and (ABNIH26_RS23275 or ABNIH26_RS33255)) or (ABNIH26_RS23160 and ABNIH26_RS30235 and unknown genes and ABNIH26_RS30390 and (ABNIH26_RS20545 or ABNIH26_RS33330))

Genes: 1224166.3.1759_5.peg, 1224166.3.2507_1.peg, 1224166.3.2508_4.peg, 1224166.3.1000_19.peg, 1224166.3.2972_12.peg, 1224166.3.1758_6.peg, 1224166.3.1796_6.peg, 1224166.3.1318_14.peg, 1224166.3.3419_13.peg, ABNIH26_RS37815, ABNIH26_RS23275, ABNIH26_RS33255, ABNIH26_RS23160, ABNIH26_RS30235, ABNIH26_RS30390, ABNIH26_RS20545, ABNIH26_RS33330